Protein export - Mycoplasmoides gallisepticum NY01_2001.047-5-1P
KEGG pathway mgt03060
Organism: Mycoplasmoides gallisepticum NY01_2001.047-5-1P (Prokaryotes > Bacteria > Mycoplasmatota > Mycoplasmoides)
Projected from a reference pathway through KEGG orthologs, so not all of it need apply to this organism.
Class: Genetic Information Processing > Folding, sorting and degradation

## Genes
* secA (HFMG01NYA_0211): preprotein translocase subunit SecA [K03070; EC 7.4.2.8]
* secE (HFMG01NYA_5013): preprotein translocase subunit SecE [K03073]
* secY (HFMG01NYA_0453): preprotein translocase subunit SecY [K03076]
* lspA (HFMG01NYA_1724): signal peptidase II [K03101; EC 3.4.23.36]
* ffh (HFMG01NYA_2218): signal recognition particle subunit SRP54 [K03106; EC 3.6.5.4]
* ftsY (HFMG01NYA_1322): fused signal recognition particle receptor [K03110]
* yidC_oxaA (HFMG01NYA_0048): YidC/Oxa1 family membrane protein insertase [K03217]
* HFMG01NYA_1493: conserved hypothetical membrane protein [K12257]
